Propanoate metabolism in Staphylococcus haemolyticus JCSC1435
Subsystem of AGORA2 Staphylococcus haemolyticus JCSC1435, a genome-scale metabolic model of Staphylococcus haemolyticus JCSC1435, version 2.01. It holds 9 reactions and 8 genes.

1. 2-Hydroxybutyrate:NAD+ Oxidoreductase (2HBO), EC 1.1.1.27
   2-Hydroxybutyrate + Nicotinamide adenine dinucleotide <-> 2-Oxobutanoate + proton + Nicotinamide adenine dinucleotide - reduced  (cytosol)
   Genes: g.652.peg.2512

2. Acetoacetyl Coenzyme A:Acetate Coa-Transferase (AACOAT), EC 6.2.1.16
   Acetoacetate + ATP + Coenzyme A -> Acetoacetyl-CoA + AMP + Diphosphate  (cytosol)
   Genes: unknown gene and g.652.peg.1977

3. (S)-Methylmalonyl-CoA hydrolase (MMCOAH)
   Water + (S)-methylmalonyl-CoA(5-) <-> Methylmalonate + Coenzyme A + proton  (cytosol)
   Genes: g.652.peg.156

4. 3-Oxopropanoate:NADP+ oxidoreductase (decarboxylating, CoA-acetylating) (MMSAD5)
   Coenzyme A + 3-oxopropanoate + Nicotinamide adenine dinucleotide phosphate <-> proton + Malonyl-CoA + Nicotinamide adenine dinucleotide phosphate - reduced  (cytosol)
   Genes: g.652.peg.91

5. Malonyl CoA pyruvate carboxytransferase (MALCOAPYRCT)
   Malonyl-CoA + Pyruvate <-> Acetyl-CoA + Oxaloacetate  (cytosol)
   Genes: g.652.peg.343

6. S 2 Methyl 3 oxopropanoyl CoA pyruvate carboxyltransferase (PYRCT)
   (S)-methylmalonyl-CoA(5-) + Pyruvate <-> Oxaloacetate + Propanoyl-CoA  (cytosol)
   Genes: g.652.peg.343

7. Phosphate acetyltransferase (PTA2), EC 2.3.1.8
   hydrogenphosphate + Propanoyl-CoA -> Coenzyme A + Propanoyl phosphate  (cytosol)
   Genes: g.652.peg.1800

8. Propionate kinase (PPAKr), EC 2.7.2.1
   ADP + Propanoyl phosphate <-> ATP + Propionate  (cytosol)
   Genes: g.652.peg.190

9. Acetate Coenzyme A Ligase (ADP-Forming) (ACCOAL), EC 6.2.1.13
   ATP + Coenzyme A + Propionate -> ADP + hydrogenphosphate + Propanoyl-CoA  (cytosol)
   Genes: g.652.peg.886 and unknown gene

Genes: g.652.peg.2512, g.652.peg.1977, g.652.peg.886, g.652.peg.343, g.652.peg.156, g.652.peg.91, g.652.peg.190, g.652.peg.1800